Lactobacillus curvatus strain WiKim52 (Tjmoutinho/Lactobacillus): Folate biosynthesis
Organism: Latilactobacillus curvatus
6 reactions and 3 genes.
The model file names no subsystems; reactions are grouped by the subsystem or pathway that their identifiers have in BiGG, VMH, KEGG or MetaCyc, so a group may be only a fragment of its pathway.

1. GTP 8,9-hydrolase (rxn00302_c), EC 3.5.4.16
   H2O + GTP -> Formamidopyrimidine nucleoside triphosphate  (cytosol)
   Genes: 28038_._24_._peg_._724 or 28038_._24_._peg_._725

2. formamidopyrimidine nucleoside triphosphate amidohydrolase (rxn03419_c), EC 3.5.4.16
   H2O + Formamidopyrimidine nucleoside triphosphate <-> Formate + H+ + 2,5-Diaminopyrimidine nucleoside triphosphate  (cytosol)
   Genes: 28038_._24_._peg_._724 or 28038_._24_._peg_._725

3. 2,5-Diaminopyrimidine nucleoside triphosphate mutase (rxn03421_c), EC 3.5.4.16
   2,5-Diaminopyrimidine nucleoside triphosphate <-> 2,5-Diamino-6-(5'-triphosphoryl-3',4'-trihydroxy-2'-oxopentyl)- amino-4-oxopyrimidine  (cytosol)
   Genes: 28038_._24_._peg_._724 or 28038_._24_._peg_._725

4. 2-Amino-4-hydroxy-6-(erythro-1,2,3-trihydroxypropyl) dihydropteridine triphosphate hydrolase (rxn03174_c), EC 3.5.4.16
   2,5-Diamino-6-(5'-triphosphoryl-3',4'-trihydroxy-2'-oxopentyl)- amino-4-oxopyrimidine -> H2O + 7,8-Dihydroneopterin 3'-triphosphate  (cytosol)
   Genes: 28038_._24_._peg_._724 or 28038_._24_._peg_._725

5. 7,8-dihydropteroate:L-glutamate ligase (ADP-forming) (rxn01603_c), EC 6.3.2.12, 6.3.2.17
   ATP + L-Glutamate + Dihydropteroate -> ADP + Phosphate + H+ + Dihydrofolate  (cytosol)
   Genes: 28038_._24_._peg_._1425 and 28038_._24_._peg_._1425

6. Tetrahydrofolate:L-glutamate gamma-ligase (ADP-forming) (rxn00689_c), EC 6.3.2.17
   ATP + L-Glutamate + Tetrahydrofolate -> ADP + Phosphate + H+ + THF-L-glutamate  (cytosol)
   Genes: 28038_._24_._peg_._1425 and 28038_._24_._peg_._1425

Genes: 28038_._24_._peg_._724, 28038_._24_._peg_._725, 28038_._24_._peg_._1425